One subsystem of blankName (saracardoso/Metabolic_Models), a genome-scale metabolic model of Homo sapiens: 53 reactions and 40 genes.

1. MAR04681, EC 4.1.1.28
   H+ + phenylalanine -> CO2 + phenethylamine  (cytosol)
   Genes: DDC

2. MAR04682, EC 1.4.3.4, 1.4.3.21
   H2O + O2 + phenethylamine -> H+ + H2O2 + NH3 + phenylacetaldehyde  (cytosol)
   Genes: AOC1 or MAOB or AOC3 or AOC2 or MAOA

3. MAR04683, EC 1.2.1.5, 1.2.1.39
   H2O + NAD+ + phenylacetaldehyde -> 2 H+ + NADH + phenylacetate  (cytosol)
   Genes: ALDH3B1 or ALDH3A1 or ALDH3B2 or ALDH1A3
   Evidence: PMID 15230339

4. MAR04686, EC 1.2.1.5
   2 H+ + NADPH + phenylacetate <-> H2O + NADP+ + phenylacetaldehyde  (cytosol)
   Genes: ALDH3B1 or ALDH3A1 or ALDH3B2 or ALDH1A3
   Evidence: PMID 17379813, 18621017

5. Formation of Tyraminium
   H+ + NADPH + O2 + phenethylamine -> H2O + NADP+ + tyramine  (cytosol)
   Evidence: PMID 23683503

6. MAR08535, EC 2.8.2.1
   PAPS + tyramine -> H+ + PAP + tyramine-O-sulfate  (cytosol)
   Genes: SULT1A1 or SULT1A2 or SULT1A4 or SULT1A3

7. Formation of Dopamine
   H+ + NADPH + O2 + tyramine -> dopamine + H2O + NADP+  (cytosol)
   Evidence: PMID 23683503

8. MAR07689, EC 2.8.2.1
   dopamine + PAPS -> dopamine-3-O-sulfate + H+ + PAP  (cytosol)
   Genes: SULT1A1 or SULT1A2 or SULT1A4 or SULT1A3

9. Dopamine 4-O-Sulfotransferase, EC 2.8.2.1
   dopamine + PAPS -> H+ + PAP + Dopamine 4-O-Sulphate  (cytosol)
   Genes: SULT1A1 or SULT1A3
   Evidence: PMID 23683503

10. Dopamine 4-O-Glucuronidation, EC 2.4.1.17
   dopamine + UDP-glucuronate -> H+ + UDP + Dopamine-4-O-Glucuronide  (cytosol)
   Genes: (CHPF and CHSY1) or CSGALNACT1 or CSGALNACT2 or CHSY3
   Evidence: PMID 19116261

11. Dopamine 3-O-Glucuronidation, EC 2.4.1.17
   dopamine + UDP-glucuronate -> H+ + UDP + Dopamine-3-O-Glucuronide  (cytosol)
   Genes: (CHPF and CHSY1) or CSGALNACT1 or CSGALNACT2 or CHSY3
   Evidence: PMID 23683503

12. Tyrosinase: Dopamine Oxidation, EC 1.14.18.1
   2 dopamine + O2 -> 2 dopamine-O-quinone + 2 H2O  (cytosol)
   Genes: TYR
   Evidence: PMID 10563835

13. Dopamine-O-Quinone Cysteine Addition
   cysteine + dopamine-O-quinone -> 5-S-Cysteinyldopamine  (cytosol)
   Evidence: PMID 9952424

14. MAR04702, EC 4.1.1.-
   homogentisate + NADPH + O2 -> CO2 + gentisate aldehyde + H2O + NADP+  (cytosol)

15. MAR04703, EC 1.2.1.29
   gentisate aldehyde + H2O + NAD+ -> 2,5-dihydroxybenzoate + 2 H+ + NADH  (cytosol)
   Genes: AOX1
   Evidence: PMID 11569919, 16143537

16. MAR04704, EC 1.2.3.1
   gentisate aldehyde + H2O + O2 -> 2,5-dihydroxybenzoate + H+ + H2O2  (cytosol)
   Genes: AOX1
   Evidence: PMID 11569919, 16143537

17. MAR07701, EC 1.11.1.-, 1.6.3.1
   H+ + NADPH + O2 -> H2O2 + NADP+  (cytosol)
   Genes: DUOX1 or DUOX2

18. MAR08094
   noradrenaline + PAPS -> H+ + norepinephrine sulfate + PAP  (cytosol)
   Genes: SULT1A3

19. MAR08529, EC 1.4.3.6, 1.4.3.21, 1.4.3.22
   H2O + methylamine + O2 -> formaldehyde + H+ + H2O2 + NH3  (cytosol)
   Genes: AOC1 or AOC3 or AOC2

20. MAR03935, EC 4.4.1.22
   formaldehyde + GSH <-> hydroxymethylglutathione  (cytosol)
   Genes: HMGCL

21. MAR08530, EC 1.1.1.1
   formaldehyde + GSH + NAD+ <-> formylglutathione + H+ + NADH  (cytosol)
   Genes: ADHFE1 or ADH6 or ADH1A or ADH7 or ADH1B or ADH5 or ADH4 or ADH1C

22. MAR08534, EC 2.8.2.1
   PAPS + triiodothyronine -> 3,5,3-triiodothyronine-4-sulfate + H+ + PAP  (cytosol)
   Genes: SULT1A1 or SULT1A2 or SULT1A4 or SULT1A3

23. MAR08537, EC 1.14.16.2
   O2 + tetrahydrobiopterin + tyrosine -> 4alpha-hydroxytetrahydrobiopterin + L-dopa  (cytosol)
   Genes: TH

24. MAR08542, EC 1.14.18.1
   2 L-dopa + O2 -> 2 H2O + 2 L-dopaquinone  (cytosol)
   Genes: TYR

25. MAR08541, EC 1.14.18.1
   O2 + 2 tyrosine -> 2 L-dopa  (cytosol)
   Genes: TYR

26. Methylamine Oxidase, EC 1.4.3.6
   H2O + methylamine + O2 -> formaldehyde + H2O2 + NH4+  (cytosol)
   Genes: AOC1 or AOC3 or AOC2
   Evidence: PMID 11136547, 14715500, 9131641

27. Acetylation of Tyrosine, EC 2.3.1.1
   acetyl-CoA + tyrosine -> CoA + H+ + N-Acetyl-Tyrosine  (mitochondria)
   Evidence: PMID 7705801, 2507878, 11005799

28. Alternative Route for Formation of Succinylacetone, from Fumarylacetoacetate
   fumarylacetoacetate + H+ + NADH -> NAD+ + Succinyl-Acetoacetate  (cytosol)
   Evidence: PMID 270706, 8790725, 12052898, 16448836, 7246125, 8776026

29. Alternative Route for Formation of Succinylacetone, from Succinyl-Acetoacetate
   H+ + Succinyl-Acetoacetate -> CO2 + Succinylacetone  (cytosol)
   Evidence: PMID 270706, 8790725, 12052898, 16448836, 7246125, 8776026

30. Alternative Route for Formation of Succinylacetone, from Maleylacetoacetate
   4-maleylacetoacetate + H+ + NADH -> NAD+ + Succinyl-Acetoacetate  (cytosol)
   Evidence: PMID 270706, 8790725, 12052898, 16448836, 7246125, 8776026

31. Formation of Vanilpyruvic Acid from Vanilalanine, EC 2.6.1.2
   3-O-methyldopa + AKG <-> glutamate + Vanilpyruvic Acid  (cytosol)
   Genes: GPT2 or GPT

32. Formation of Vanil-Lactate
   H+ + NADH + Vanilpyruvic Acid <-> NAD+ + Vanil-Lactate  (cytosol)

33. Acetylation of 3-Methoxy-Tyrosine
   acetyl-CoA + 3-O-methyldopa -> CoA + H+ + N-Acetylvanilalanine  (mitochondria)

34. 3, 4-Dihydroxyphenylethanol:NADP+ Reductase, EC 1.1.1.2
   3,4-dihydroxyphenylacetaldehyde + H+ + NADPH -> NADP+ + 3,4-Dihydroxyphenylethanol  (cytosol)
   Genes: AKR1A1
   Evidence: PMID 10797558

35. Gamma-Glutamyltransferase, EC 2.3.2.2
   H2O + 5-S-glutathionyl-L-dopa <-> glutamate + 5-S-Cysteinylglycine Dopa  (extracellular)
   Genes: GGT5
   Evidence: PMID 9195564

36. Cysteinylglycine Dipeptidase
   H2O + 5-S-Cysteinylglycine Dopa -> glycine + 5-S-cysteinyldopa  (extracellular)
   Evidence: PMID 9195564

37. MAR04685, EC 1.2.1.5, 1.2.1.39
   H2O + NAD+ + phenylacetaldehyde -> 2 H+ + NADH + phenylacetate  (mitochondria)
   Genes: ALDH3B1 or ALDH3A1 or ALDH3B2 or ALDH1A3
   Evidence: PMID 15230339

38. MAR04687, EC 1.2.1.5
   2 H+ + NADPH + phenylacetate <-> H2O + NADP+ + phenylacetaldehyde  (mitochondria)
   Genes: ALDH3B1 or ALDH3A1 or ALDH3B2 or ALDH1A3
   Evidence: PMID 17379813, 18621017

39. MAR06988, EC 1.11.1.8
   2 H+ + H2O2 + 2 iodide -> 2 H2O + iodine  (cytosol)
   Genes: TPO

40. MAR08543, EC 1.11.1.8
   3-iodo-L-tyrosine + iodine -> 3,5-diiodo-L-tyrosine + H+ + iodide  (cytosol)
   Genes: TPO

41. MAR08544, EC 1.11.1.8
   iodine + tyrosine -> 3-iodo-L-tyrosine + H+ + iodide  (cytosol)
   Genes: TPO

42. MAR08533, EC 1.14.18.1
   2 2-carboxy-2,3-dihydro-5,6-dihydroxyindole + O2 -> 2 H2O + 2 L-dopachrome  (cytosol)
   Genes: TYR

43. MAR09733
   H+ + L-dopachrome -> CO2 + 5,6-dihydroxyindole  (cytosol)

44. MAR09734, EC 1.14.18.1
   O2 + 2 5,6-dihydroxyindole -> 2 H2O + 2 indole-5,6-quinone  (cytosol)
   Genes: TYR

45. MAR08540
   5,6-dihydroxyindole-2-carboxylate + O2 + indole-5,6-quinone -> H2O + eumelanin  (cytosol)

46. RE3198C
   H+ + L-dopachrome + NADH <-> 2-carboxy-2,3-dihydro-5,6-dihydroxyindole + NAD+  (cytosol)
   Evidence: PMID 11744399

47. L-Dopachrome Decarboxylation
   H+ + L-dopachrome -> CO2 + dopaminochrome  (cytosol)
   Evidence: PMID 23683503

48. 2, 3-Dihydro-1H-Indole-5, 6-Dione Tautomerization
   2,3-Dihydro-1H-Indole-5,6-Dione <-> dopaminochrome  (cytosol)

49. Tyrosinase: 5, 6-Dihydroxyindole Oxygen Oxidoreductase, EC 1.14.18.1
   2 dopaminochrome + O2 -> 2 H2O + 2 indole-5,6-quinone  (cytosol)
   Genes: TYR
   Evidence: PMID 24548101

50. Leukoaminochrome Autoxidation
   leukoaminochrome + O2 -> H2O2 + 2,3-Dihydro-1H-Indole-5,6-Dione  (cytosol)
   Evidence: PMID 22966478

51. Dt-Diaphorase: NADP Quinone Oxireductase
   H+ + NADPH + 2,3-Dihydro-1H-Indole-5,6-Dione -> leukoaminochrome + NADP+  (cytosol)
   Genes: NQO1
   Evidence: PMID 22966478

52. Dt-Diaphorase: NAD Quinone Oxireductase
   H+ + NADH + 2,3-Dihydro-1H-Indole-5,6-Dione -> leukoaminochrome + NAD+  (cytosol)
   Genes: NQO1
   Evidence: PMID 22966478

53. 2, 3-Dihydro-1H-Indole-5, 6-Dione Glutathione Conjugation, EC 2.5.1.18
   GSH + 2,3-Dihydro-1H-Indole-5,6-Dione <-> 4-S-Glutathionyl-5,6-Dihydroxyindoline  (cytosol)
   Genes: GSTM2
   Evidence: PMID 24548101

Subsystem: Tyrosine metabolism